One subsystem of EMBL GEMs Sphingomonas phyllosphaerae 5 2, a genome-scale metabolic model of Sphingomonas phyllosphaerae 5 2: 8 reactions and 3 genes.
The model file names no subsystems; reactions are grouped by the subsystem or pathway that their identifiers have in BiGG, VMH, KEGG or MetaCyc, so a group may be only a fragment of its pathway.

1. 3-hydroxypimeloyl-CoA dehydrogenase, EC 1.1.1.35
   Nicotinamide adenine dinucleotide + 3-Hydroxypimelyl-CoA <-> H+ + Nicotinamide adenine dinucleotide - reduced + 3-Oxopimeloyl-CoA  (cytosol)
   Genes: WP_022685927.1

2. Oxopimelylcoa:glutarylcoa acyltransferase, EC 2.3.1.16
   Coenzyme A + 3-Oxopimeloyl-CoA <-> Acetyl-CoA + 5 H+ + Glutaryl-CoA  (cytosol)
   Genes: WP_022686948.1

3. Benzoylsuccinyl-CoA thiolase
   Coenzyme A + 4 H+ + O-Succinylbenzoyl-CoA <-> Succinyl-CoA + Benzoyl-CoA  (cytosol)

4. BenzoylCoA reductase (Ech associated, periplasm) 6 protons
   6 H+ [periplasm] + Benzoyl-CoA [cytosol] + Ferredoxin (reduced form 4:2) [cytosol] <-> 4 H+ [cytosol] + Cyclohexa-1,5-dienecarbonyl-CoA [cytosol] + Ferredoxin (oxidized form 4:2) [cytosol]

5. Cyclohexa-1,5-dienecarbonyl-CoA hydro-lyase, EC 4.2.1.100
   H2O + Cyclohexa-1,5-dienecarbonyl-CoA <-> 6-Hydroxycyclohex-1-ene-1-carboxyl-CoA  (cytosol)
   Genes: WP_022685766.1

6. 6-hydroxycyclohex-1-ene-1-carbonyl CoA dehydrogenase, EC 1.1.1.368
   Nicotinamide adenine dinucleotide + 6-Hydroxycyclohex-1-ene-1-carboxyl-CoA <-> 5 H+ + Nicotinamide adenine dinucleotide - reduced + 6-oxocyclohex-1-ene-1-carboxyl-CoA  (cytosol)

7. P-cresol transport vis diffusion (extra-organism to periplasm)
   P-Cresol [periplasm] <-> P-Cresol [extracellular space]

8. 6-oxo-cyclohex-1-ene-carbonyl-CoA hydrolase, EC 3.7.1.21
   3-Hydroxypimelyl-CoA -> 4 H+ + 2 H2O + 6-oxocyclohex-1-ene-1-carboxyl-CoA  (cytosol)

Genes: WP_022685927.1, WP_022685766.1, WP_022686948.1

Subsystem: Aromatic Compound degradation